Cell wall biosynthesis in Staphylococcus aureus M1199
Subsystem of AGORA2 Staphylococcus aureus M1199, a genome-scale metabolic model of Staphylococcus aureus M1199, version 2.01. It holds 74 reactions and 33 genes.

1. CDP-glycerol polyglycerophosphate glycerophosphotransferase
   N-Acetyl-beta-D-mannosaminyl-1,4-N-acetyl-D- glucosaminyldiphosphoundecaprenol + 45 CDPglycerol <=> 45 CMP + 45 H+ + Prenol-45n teichoic acid  (cytosol)
   Genes: unknown gene and U75_RS12750

2. D-alanine-polyphosphoribitol ligase
   45 D-alanine + 45 ATP + Prenol-45n teichoic acid => 45 AMP + 45 H2O + 45 Diphosphate + Prenol-45n teichoic acid-alanine substituted  (cytosol)
   Genes: U75_RS14135 and U75_RS14140 and U75_RS14130 and U75_RS14145

3. Teichoic acid D-alanine substituted export
   Peptidoglycan polymer (n-1 subunits) + Prenol-45n teichoic acid-alanine substituted <=> glycerol teichoic acid (n=45), linked, D-ala substituted + Undecaprenyl phosphate  (cytosol)
   Genes: (U75_RS12740 or U75_RS05330) and (U75_RS05325 or U75_RS12745)

4. UDP-N-acetylglucosamine:undecaprenylphosphate N-acetylglucosamine -1-phosphate transferase, EC 2.7.8.33
   UDP-N-acetyl-alpha-D-glucosamine(2-) + Undecaprenyl phosphate => UMP + Undecaprenyl diphospho N-acetyl-glucosamine  (cytosol)
   Genes: U75_RS13285

5. Minor teichoic acid synthesis (n=30)
   H2O + 30 UDP-N-acetyl-D-galactosamine(2-) + 30 UDPglucose <=> minor teichoic acid (acetylgalactosamine glucose phosphate, n=30) + 30 UDP + 30 UMP  (cytosol)

6. teichuronic acid n=45 unlinked GalNAc-GlcA repeated
   45 UDP-N-acetyl-D-galactosamine(2-) + 45 UDP-D-glucuronate <=> 45 H+ + teichuronic acid (GlcA + GalNac, 45 repeating unit) + 45 UDP + 45 UMP  (cytosol)
   Genes: unknown genes and U75_RS10300 and unknown genes

7. phospho-N-acetylmuramoyl-pentapeptide-transferase (gamma-glutamate), EC 2.7.8.13
   UDP-N-acetylmuramoyl-L-alanyl-gamma-D-glutamyl-L-lysyl-D-alanyl-D-alanine + Undecaprenyl phosphate => Undecaprenyl-diphospho-N-acetylmuramoyl-L-alanyl-gamma-D-glutamyl-L-lysyl-D-alanyl-D-alanine + UMP  (cytosol)
   Genes: U75_RS15455

8. UDP-N-acetylglucosamine-N-acetylmuramyl-(pentapeptide)pyrophosphoryl-undecaprenol N-acetylglucosamine transferase, EC 2.4.1.227
   Undecaprenyl-diphospho-N-acetylmuramoyl-L-alanyl-gamma-D-glutamyl-L-lysyl-D-alanyl-D-alanine + UDP-N-acetyl-alpha-D-glucosamine(2-) => H+ + Undecaprenyl-diphospho-N-acetylmuramoyl-(N-acetylglucosamine)-L-alanyl-gamma-D-glutamyl-L-lysyl-D-alanyl-D-alanine + UDP  (cytosol)
   Genes: U75_RS16625

9. glutamine synthetase (uaaGgla), EC 6.3.1.2
   ATP + Ammonium + Undecaprenyl-diphospho-N-acetylmuramoyl-(N-acetylglucosamine)-L-alanyl-gamma-D-glutamyl-L-lysyl-D-alanyl-D-alanine => ADP + H+ + phosphate + Undecaprenyl-diphospho-N-acetylmuramoyl-(N-acetylglucosamine)-L-alanyl-D-isoglutaminyl-L-lysyl-D-alanyl-D-alanine  (cytosol)
   Genes: U75_RS16085

10. phospho-N-acetylmuramoyl-pentapeptide-transferase (meso-2,6-diaminopimelate), EC 2.7.8.13
   Undecaprenyl phosphate + UDP-N-acetylmuramoyl-L-alanyl-D-glutamyl-meso-2,6-diaminopimeloyl-D-alanyl-D-alanine => Undecaprenyl-diphospho-N-acetylmuramoyl-L-alanyl-D-glutamyl-meso-2,6-diaminopimeloyl-D-alanyl-D-alanine + UMP  (cytosol)
   Genes: U75_RS15455

11. UDP-N-acetylglucosamine-N-acetylmuramyl-(pentapeptide)pyrophosphoryl-undecaprenol N-acetylglucosamine transferase, EC 2.4.1.227
   UDP-N-acetyl-alpha-D-glucosamine(2-) + Undecaprenyl-diphospho-N-acetylmuramoyl-L-alanyl-D-glutamyl-meso-2,6-diaminopimeloyl-D-alanyl-D-alanine => H+ + Undecaprenyl-diphospho-N-acetylmuramoyl-(N-acetylglucosamine)-L-ala-D-glu-meso-2,6-diaminopimeloyl-D-ala-D-ala + UDP  (cytosol)
   Genes: U75_RS16625

12. glutamine synthetase (uaagmda), EC 6.3.1.2
   ATP + Ammonium + Undecaprenyl-diphospho-N-acetylmuramoyl-(N-acetylglucosamine)-L-ala-D-glu-meso-2,6-diaminopimeloyl-D-ala-D-ala => ADP + H+ + phosphate + Undecaprenyl-diphospho-N-acetylmuramoyl-(N-acetylglucosamine)-L-alanyl-D-glutaminyl-meso-2,6-diaminopimeloyl-D-alanyl-D-alanine  (cytosol)
   Genes: U75_RS16085

13. Peptidoglycan subunit synthesis
   Peptidoglycan polymer (n-1 subunits) + H+ + Undecaprenyl-diphospho-N-acetylmuramoyl-(N-acetylglucosamine)-L-ala-D-glu-meso-2,6-diaminopimeloyl-D-ala-D-ala => Peptidoglycan polymer (n subunits) + CO2 + Undecaprenyl diphosphate  (cytosol)
   Genes: U75_RS16775 or U75_RS04470

14. undecaprenyl-diphosphatase, EC 3.6.1.27
   H2O + Undecaprenyl diphosphate => H+ + phosphate + Undecaprenyl phosphate  (cytosol)
   Genes: U75_RS17865 or U75_RS12965

15. Teichoic acid glucose substituted export
   Peptidoglycan polymer (n-1 subunits) + Prenol-45n teichoic acid-glucose substituted <=> glycerol teichoic acid (n=45), linked, glucose substituted + Undecaprenyl phosphate  (cytosol)
   Genes: (U75_RS12740 or U75_RS05330) and (U75_RS05325 or U75_RS12745)

16. Teichoic acid unsubstituted export
   Peptidoglycan polymer (n-1 subunits) + Prenol-45n teichoic acid <=> glycerol teichoic acid (n=45), linked, unsubstituted + Undecaprenyl phosphate  (cytosol)
   Genes: (U75_RS05330 or U75_RS12740) and (U75_RS05325 or U75_RS12745)

17. Polyglycerol-phosphate alpha-glucosyltransferase
   Prenol-45n teichoic acid + 45 UDPglucose <=> 45 H+ + Prenol-45n teichoic acid-glucose substituted + 45 UDP  (cytosol)
   Genes: U75_RS12390 or U75_RS12395 or U75_RS18480

18. glucosamine-1-phosphate N-acetyltransferase, EC 2.3.1.157
   Acetyl-CoA + D-Glucosamine 1-phosphate => N-Acetyl-D-glucosamine 1-phosphate + CoA + H+  (cytosol)
   Genes: 1158475.3.1551_5_4.peg

19. glutamine synthetase (uaaAgld), EC 6.3.1.2
   ATP + Ammonium + Undecaprenyl-diphospho-N-acetylmuramoyl-(N-acetylglucosamine)-L-alanyl-D-glutamyl-L-lysyl-D-alanyl-D-alanine => ADP + H+ + phosphate + Undecaprenyl-diphospho-N-acetylmuramoyl-(N-acetylglucosamine)-L-alanyl-D-glutaminyl-L-lysyl-D-alanyl-D-alanine  (cytosol)
   Genes: U75_RS16085

20. Hexadecanoyl(palmitoyl)-glycerol-3-phosphate O-acyltransferase
   Glycerol 3-phosphate + fa6coa,Iso-C16:0 CoA Isohexadecanoyl-CoA <=> 1-hexadecanoyl-sn-glycerol 3-phosphate + CoA  (cytosol)
   Genes: U75_RS16310 and U75_RS15685

21. isoheptadecanoyl-UDP-glucosyltransferase (monoglucosyl)
   1,2-Diisoheptadecanoyl-sn-glycerol + UDPglucose <=> H+ + Monoglucosyl-1,2 diisoheptadecanoylglycerol + UDP  (cytosol)
   Genes: U75_RS14545

22. isoheptadecanoyl-UDP-glucosyltransferase (diglucosyl)
   Monoglucosyl-1,2 diisoheptadecanoylglycerol + UDPglucose <=> Diglucosyl-1,2 diisoheptadecanoylglycerol + H+ + UDP  (cytosol)
   Genes: U75_RS14545

23. isoheptadecanoyl-lipoteichoic acid synthesis (n=24), linked, unsubstituted, EC 2.7.8.12
   24 CDPglycerol + Diglucosyl-1,2 diisoheptadecanoylglycerol <=> 24 CMP + 24 H+ + Isoheptadecanoyllipoteichoic acid (n=24), linked, unsubstituted  (cytosol)

24. Isoheptadecanoyl-lipoteichoic acid synthesis n=24 linked glucose substituted
   Isoheptadecanoyllipoteichoic acid (n=24), linked, unsubstituted + 24 UDPglucose <=> 24 H+ + Isoheptadecanoyllipoteichoic acid (n=24), linked, glucose substituted + 24 UDP  (cytosol)
   Genes: U75_RS18480 or U75_RS12395 or U75_RS12390

25. Isoheptadecanoyl-lipoteichoic acid synthesis n=24 unlinked D-alanine substituted
   24 D-alanine + 24 ATP + Isoheptadecanoyllipoteichoic acid (n=24), linked, unsubstituted => 24 AMP + 24 H2O + Isoheptadecanoyllipoteichoic acid (n=24), linked, D-alanine substituted + 24 Diphosphate  (cytosol)
   Genes: U75_RS14145

26. isoheptadecanoyl-lipoteichoic acid synthesis (n=24), linked, N-acetylglucosamine substituted, EC 2.7.8.-
   Isoheptadecanoyllipoteichoic acid (n=24), linked, unsubstituted + 24 UDP-N-acetyl-alpha-D-glucosamine(2-) <=> 24 H+ + Isoheptadecanoyllipoteichoic acid (n=24), linked, N-acetyl-D-glucosamine + 24 UDP  (cytosol)
   Genes: U75_RS13285

27. isopentadecanoyl-UDP-glucosyltransferase (monoglucosyl)
   1,2-Diisopentadecanoyl-sn-glycerol + UDPglucose <=> H+ + Monoglucosyl-1,2 diisopentadecanoylglycerol + UDP  (cytosol)
   Genes: U75_RS14545

28. isopentadecanoyl-UDP-glucosyltransferase (diglucosyl)
   Monoglucosyl-1,2 diisopentadecanoylglycerol + UDPglucose <=> Diglucosyl-1,2 diisopentadecanoylglycerol + H+ + UDP  (cytosol)
   Genes: U75_RS14545

29. isotetradecanoyl-UDP-glucosyltransferase (monoglucosyl)
   1,2-Diisotetradecanoyl-sn-glycerol + UDPglucose <=> H+ + Monoglucosyl-1,2 diisotetradecanoylglycerol + UDP  (cytosol)
   Genes: U75_RS14545

30. isotetradecanoyl-UDP-glucosyltransferase (diglucosyl)
   Monoglucosyl-1,2 diisotetradecanoylglycerol + UDPglucose <=> Diglucosyl-1,2 diisotetradecanoylglycerol + H+ + UDP  (cytosol)
   Genes: U75_RS14545

31. isohexadecanoyl-UDP-glucosyltransferase (monoglucosyl)
   1,2-Diisohexadecanoyl-sn-glycerol + UDPglucose <=> H+ + Monoglucosyl-1,2 diisohexadecanoylglycerol + UDP  (cytosol)
   Genes: U75_RS14545

32. isohexadecanoyl-UDP-glucosyltransferase (diglucosyl)
   Monoglucosyl-1,2 diisohexadecanoylglycerol + UDPglucose <=> Diglucosyl-1,2 diisohexadecanoylglycerol + H+ + UDP  (cytosol)
   Genes: U75_RS14545

33. Myristoyl-UDP-glucosyltransferase monoglucosyl
   1,2-Diacyl-sn-glycerol (ditetradecanoyl, n-C14:0) + UDPglucose <=> H+ + Monoglucosyl-1,2 dimyristoylglycerol + UDP  (cytosol)
   Genes: U75_RS14545

34. Myristoyl-UDP-glucosyltransferase diglucosyl
   Monoglucosyl-1,2 dimyristoylglycerol + UDPglucose <=> Diglucosyl-1,2 dimyristoylglycerol + H+ + UDP  (cytosol)
   Genes: U75_RS14545

35. phosphoglucosamine mutase, EC 5.4.2.10
   D-Glucosamine 1-phosphate <=> D-Glucosamine 6-phosphate  (cytosol)
   Genes: 1158475.3.473_3.peg or 1158475.3.872_3.peg

36. Palmitoyl-UDP-glucosyltransferase monoglucosyl
   1,2-Diacyl-sn-glycerol (dihexadecanoyl, n-C16:0) + UDPglucose <=> H+ + Monoglucosyl-1,2 dipalmitoylglycerol + UDP  (cytosol)
   Genes: U75_RS14545

37. Palmitoyl-UDP-glucosyltransferase diglucosyl
   Monoglucosyl-1,2 dipalmitoylglycerol + UDPglucose <=> Diglucosyl-1,2 dipalmitoylglycerol + H+ + UDP  (cytosol)
   Genes: U75_RS14545

38. Stearoyl-glycerol-3-phosphate O-acyltransferase
   Glycerol 3-phosphate + Stearoyl-CoA (n-C18:0CoA) => 1-octadecanoyl-sn-glycerol 3-phosphate + CoA  (cytosol)
   Genes: U75_RS15685 and U75_RS16310

39. Stearoyl-UDP-glucosyltransferase monoglucosyl
   1,2-Diacyl-sn-glycerol (dioctadecanoyl, n-C18:0) + UDPglucose => H+ + Monoglucosyl-1,2 distearoylglycerol + UDP  (cytosol)
   Genes: U75_RS14545

40. Stearoyl-UDP-glucosyltransferase diglucosyl
   Monoglucosyl-1,2 distearoylglycerol + UDPglucose => Diglucosyl-1,2 distearoylglycerol + H+ + UDP  (cytosol)
   Genes: U75_RS14545

41. stearoyl-lipoteichoic acid synthesis (n=24), linked, unsubstituted, EC 2.7.8.12
   24 CDPglycerol + Diglucosyl-1,2 distearoylglycerol <=> 24 CMP + 24 H+ + Stearoyllipoteichoic acid (n=24), linked, unsubstituted  (cytosol)

42. Stearoyl-lipoteichoic acsd synthesis n=24 linked glucose substituted
   Stearoyllipoteichoic acid (n=24), linked, unsubstituted + 24 UDPglucose <=> 24 H+ + Stearoyllipoteichoic acid (n=24), linked, glucose substituted + 24 UDP  (cytosol)
   Genes: U75_RS12395 or U75_RS18480 or U75_RS12390

43. Stearoyl-lipoteichoic acid synthesis n=24 unlinked D-alanine substituted
   24 D-alanine + 24 ATP + Stearoyllipoteichoic acid (n=24), linked, unsubstituted => 24 AMP + 24 H2O + 24 Diphosphate + Stearoyllipoteichoic acid (n=24), linked, D-alanine substituted  (cytosol)
   Genes: U75_RS14145

44. stearoyl-lipoteichoic acid synthesis (n=24), linked, N-acetylglucosamine substituted, EC 2.7.8.-
   Stearoyllipoteichoic acid (n=24), linked, unsubstituted + 24 UDP-N-acetyl-alpha-D-glucosamine(2-) <=> 24 H+ + Stearoyllipoteichoic acid (n=24), linked, N-acetyl-D-glucosamine + 24 UDP  (cytosol)
   Genes: U75_RS13285

45. Tetradecanoyl-CoA(myristoyl)-glycerol-3-phosphate O-acyltransferase
   Glycerol 3-phosphate + Tetradecanoyl-CoA (n-C14:0CoA) <=> 1-tetradecanoyl-sn-glycerol 3-phosphate + CoA  (cytosol)
   Genes: U75_RS16310 and U75_RS15685

46. anteisoheptadecanoyl-lipoteichoic acid synthesis (n=24), linked, unsubstituted, EC 2.7.8.12
   24 CDPglycerol + Diglucosyl-1,2 dianteisoheptadecanoylglycerol <=> Anteisoheptadecanoyllipoteichoic acid (n=24), linked, unsubstituted + 24 CMP + 24 H+  (cytosol)

47. Anteisoheptadecanoyl-lipoteichoic acid synthesis n=24 linked glucose substituted
   Anteisoheptadecanoyllipoteichoic acid (n=24), linked, unsubstituted + 24 UDPglucose <=> Anteisoheptadecanoyllipoteichoic acid (n=24), linked, glucose substituted + 24 H+ + 24 UDP  (cytosol)
   Genes: U75_RS12390 or U75_RS12395 or U75_RS18480

48. Anteisoheptadecanoyl-lipoteichoic acid synthesis n=24 unlinked D-alanine substituted
   Anteisoheptadecanoyllipoteichoic acid (n=24), linked, unsubstituted + 24 D-alanine + 24 ATP => Anteisoheptadecanoyllipoteichoic acid (n=24), linked, D-alanine substituted + 24 AMP + 24 H2O + 24 Diphosphate  (cytosol)
   Genes: U75_RS14145

49. anteisoheptadecanoyl-lipoteichoic acid synthesis (n=24), linked, N-acetylglucosamine substituted, EC 2.7.8.-
   Anteisoheptadecanoyllipoteichoic acid (n=24), linked, unsubstituted + 24 UDP-N-acetyl-alpha-D-glucosamine(2-) <=> Anteisoheptadecanoyllipoteichoic acid (n=24), linked, N-acetyl-D-glucosamine + 24 H+ + 24 UDP  (cytosol)
   Genes: U75_RS13285

50. Myristoyl-lipoteichoic acid synthesis n=24 linked glucose substituted
   Myristoyllipoteichoic acid (n=24), linked, unsubstituted + 24 UDPglucose <=> 24 H+ + Myristoyllipoteichoic acid (n=24), linked, glucose substituted + 24 UDP  (cytosol)
   Genes: U75_RS12390 or U75_RS12395 or U75_RS18480

51. Palmitoyl-lipoteichoic acid synthesis n=24 linked glucose substituted
   Palmitoyllipoteichoic acid (n=24), linked, unsubstituted + 24 UDPglucose <=> 24 H+ + Palmitoyllipoteichoic acid (n=24), linked, glucose substituted + 24 UDP  (cytosol)
   Genes: U75_RS12395 or U75_RS18480 or U75_RS12390

52. Anteisopentadecanoyl-lipoteichoic acid synthesis n=24 linked glucose substituted
   Anteisopentadecanoyllipoteichoic acid (n=24), linked, unsubstituted + 24 UDPglucose <=> Anteisopentadecanoyllipoteichoic acid (n=24), linked, glucose substituted + 24 H+ + 24 UDP  (cytosol)
   Genes: U75_RS12390 or U75_RS12395 or U75_RS18480

53. Isotetradecanoyl-lipoteichoic acid synthesis n=24 linked glucose substituted
   Isotetradecanoyllipoteichoic acid (n=24), linked, unsubstituted + 24 UDPglucose <=> 24 H+ + Isotetradecanoyllipoteichoic acid (n=24), linked, glucose substituted + 24 UDP  (cytosol)
   Genes: U75_RS12395 or U75_RS18480 or U75_RS12390

54. Isopentadecanoyl-lipoteichoic acid synthesis n=24 linked glucose substituted
   Isopentadecanoyllipoteichoic acid (n=24), linked, unsubstituted + 24 UDPglucose <=> 24 H+ + Isopentadecanoyllipoteichoic acid (n=24), linked, glucose substituted + 24 UDP  (cytosol)
   Genes: U75_RS12395 or U75_RS18480 or U75_RS12390

55. Isohexadecanoyl-lipoteichoic acid synthesis n=24 linked glucose substituted
   Isohexadecanoyllipoteichoic acid (n=24), linked, unsubstituted + 24 UDPglucose <=> 24 H+ + Isohexadecanoyllipoteichoic acid (n=24), linked, glucose substituted + 24 UDP  (cytosol)
   Genes: U75_RS18480 or U75_RS12395 or U75_RS12390

56. Myristoyl-lipoteichoic acid synthesis n=24 unlinked D-alanine substituted
   24 D-alanine + 24 ATP + Myristoyllipoteichoic acid (n=24), linked, unsubstituted => 24 AMP + 24 H2O + Myristoyllipoteichoic acid (n=24), linked, D-alanine substituted + 24 Diphosphate  (cytosol)
   Genes: U75_RS14145

57. Palmitoyl-lipoteichoic acid synthesis n=24 unlinked D-alanine substituted
   24 D-alanine + 24 ATP + Palmitoyllipoteichoic acid (n=24), linked, unsubstituted => 24 AMP + 24 H2O + Palmitoyllipoteichoic acid (n=24), linked, D-alanine substituted + 24 Diphosphate  (cytosol)
   Genes: U75_RS14145

58. Anteisopentadecanoyl-lipoteichoic acid synthesis n=24 unlinked D-alanine substituted
   Anteisopentadecanoyllipoteichoic acid (n=24), linked, unsubstituted + 24 D-alanine + 24 ATP => Anteisopentadecanoyllipoteichoic acid (n=24), linked, D-alanine substituted + 24 AMP + 24 H2O + 24 Diphosphate  (cytosol)
   Genes: U75_RS14145

59. Isotetradecanoyl-lipoteichoic acid synthesis n=24 unlinked D-alanine substituted
   24 D-alanine + 24 ATP + Isotetradecanoyllipoteichoic acid (n=24), linked, unsubstituted => 24 AMP + 24 H2O + Isotetradecanoyllipoteichoic acid (n=24), linked, D-alanine substituted + 24 Diphosphate  (cytosol)
   Genes: U75_RS14145

60. Isopentadecanoyl-lipoteichoic acid synthesis n=24 unlinked D-alanine substituted
   24 D-alanine + 24 ATP + Isopentadecanoyllipoteichoic acid (n=24), linked, unsubstituted => 24 AMP + 24 H2O + Isopentadecanoyllipoteichoic acid (n=24), linked, D-alanine substituted + 24 Diphosphate  (cytosol)
   Genes: U75_RS14145

61. Isohexadecanoyl-lipoteichoic acid synthesis n=24 unlinked D-alanine substituted
   24 D-alanine + 24 ATP + Isohexadecanoyllipoteichoic acid (n=24), linked, unsubstituted => 24 AMP + 24 H2O + Isohexadecanoyllipoteichoic acid (n=24), linked, D-alanine substituted + 24 Diphosphate  (cytosol)
   Genes: U75_RS14145

62. myristoyl-lipoteichoic acid synthesis (n=24), linked, N-acetylglucosamine substituted, EC 2.7.8.-
   Myristoyllipoteichoic acid (n=24), linked, unsubstituted + 24 UDP-N-acetyl-alpha-D-glucosamine(2-) <=> 24 H+ + Myristoyllipoteichoic acid (n=24), linked, N-acetyl-D-glucosamine + 24 UDP  (cytosol)
   Genes: U75_RS13285

63. palmitoyl-lipoteichoic acid synthesis (n=24), linked, N-acetylglucosamine substituted, EC 2.7.8.-
   Palmitoyllipoteichoic acid (n=24), linked, unsubstituted + 24 UDP-N-acetyl-alpha-D-glucosamine(2-) <=> 24 H+ + Palmitoyllipoteichoic acid (n=24), linked, N-acetyl-D-glucosamine + 24 UDP  (cytosol)
   Genes: U75_RS13285

64. anteisopentadecanoyl-lipoteichoic acid synthesis (n=24), linked, N-acetylglucosamine substituted, EC 2.7.8.-
   Anteisopentadecanoyllipoteichoic acid (n=24), linked, unsubstituted + 24 UDP-N-acetyl-alpha-D-glucosamine(2-) <=> Anteisopentadecanoyllipoteichoic acid (n=24), linked, N-acetyl-D-glucosamine + 24 H+ + 24 UDP  (cytosol)
   Genes: U75_RS13285

65. isotetradecanoyl-lipoteichoic acid synthesis (n=24), linked, N-acetylglucosamine substituted, EC 2.7.8.-
   Isotetradecanoyllipoteichoic acid (n=24), linked, unsubstituted + 24 UDP-N-acetyl-alpha-D-glucosamine(2-) <=> 24 H+ + Isotetradecanoyllipoteichoic acid (n=24), linked, N-acetyl-D-glucosamine + 24 UDP  (cytosol)
   Genes: U75_RS13285

66. isopentadecanoyl-lipoteichoic acid synthesis (n=24), linked, N-acetylglucosamine substituted, EC 2.7.8.-
   Isopentadecanoyllipoteichoic acid (n=24), linked, unsubstituted + 24 UDP-N-acetyl-alpha-D-glucosamine(2-) <=> 24 H+ + Isopentadecanoyllipoteichoic acid (n=24), linked, N-acetyl-D-glucosamine + 24 UDP  (cytosol)
   Genes: U75_RS13285

67. isohexadecanoyl-lipoteichoic acid synthesis (n=24), linked, N-acetylglucosamine substituted, EC 2.7.8.-
   Isohexadecanoyllipoteichoic acid (n=24), linked, unsubstituted + 24 UDP-N-acetyl-alpha-D-glucosamine(2-) <=> 24 H+ + Isohexadecanoyllipoteichoic acid (n=24), linked, N-acetyl-D-glucosamine + 24 UDP  (cytosol)
   Genes: U75_RS13285

68. UDP-N-acetylenolpyruvoylglucosamine reductase, EC 1.1.1.158
   H+ + NADPH + UDP-N-acetyl-3-O-(1-carboxyvinyl)-D-glucosamine => NADP+ + UDP-N-acetylmuramate  (cytosol)
   Genes: U75_RS13240

69. UDP-N-acetylmuramoyl-L-alanine synthetase, EC 6.3.2.8
   L-alanine + ATP + UDP-N-acetylmuramate => ADP + H+ + phosphate + UDP-N-acetylmuramoyl-L-alanine  (cytosol)
   Genes: U75_RS04520

70. UDP-N-acetylmuramoyl-L-alanyl-D-glutamate synthetase, EC 6.3.2.9
   ATP + D-Glutamate + UDP-N-acetylmuramoyl-L-alanine => ADP + H+ + phosphate + UDP-N-acetylmuramoyl-L-alanyl-D-glutamate  (cytosol)
   Genes: U75_RS15460

71. UDP-N-acetylmuramoyl-L-alanyl-D-glutamyl-meso-2,6-diaminopimelate synthetase, EC 6.3.2.13
   meso-2,6-Diaminoheptanedioate + ATP + UDP-N-acetylmuramoyl-L-alanyl-D-glutamate => ADP + H+ + phosphate + UDP-N-acetylmuramoyl-L-alanyl-D-gamma-glutamyl-meso-2,6-diaminopimelate  (cytosol)

72. UDP-N-acetylmuramoyl-L-alanyl-D-glutamyl-meso-2,6-diaminopimeloyl-D-alanyl-D-alanine synthetase, EC 6.3.2.15
   D-Alanyl-D-alanine + ATP + UDP-N-acetylmuramoyl-L-alanyl-D-gamma-glutamyl-meso-2,6-diaminopimelate => ADP + H+ + phosphate + UDP-N-acetylmuramoyl-L-alanyl-D-glutamyl-meso-2,6-diaminopimeloyl-D-alanyl-D-alanine  (cytosol)

73. Undecaprenyl diphosphate synthase, EC 2.5.1.31
   Farnesyl diphosphate + 8 Isopentenyl diphosphate => 8 Diphosphate + Undecaprenyl diphosphate  (cytosol)
   Genes: U75_RS15845

74. URFGTT, EC 2.1.1.-
   2-Octaprenyl-6-methoxy-1,4-benzoquinone + S-Adenosyl-L-methionine => 2-Octaprenyl-3-methyl-6-methoxy-1,4-benzoquinone + S-Adenosyl-L-homocysteine + H+  (cytosol)
   Genes: 1158475.3.1344_13.peg or 1158475.3.2526_13.peg